One subsystem of GCA_025148125.1 (dienerlab/2026_strain_course), a genome-scale metabolic model of an organism or community that the file does not name: 3 reactions and 1 gene.

- 2-Oxoglutarate + L-Leucine <=> L-Glutamate + 4MOP in the cytosol. L-Leucine:2-oxoglutarate aminotransferase (EC 2.6.1.42), encoded by CP102267_1_927. KEGG R01090; MetaNetX MNXR96229.
- 2-Oxoglutarate + L-Valine <=> L-Glutamate + 3-Methyl-2-oxobutanoate in the cytosol. L-Valine:2-oxoglutarate aminotransferase (EC 2.6.1.42), encoded by CP102267_1_927. KEGG R01214; MetaNetX MNXR96230.
- 2-Oxoglutarate + L-Isoleucine <=> L-Glutamate + 3MOP in the cytosol. L-Isoleucine:2-oxoglutarate aminotransferase (EC 2.6.1.42), encoded by CP102267_1_927. KEGG R02199; MetaNetX MNXR96228.

Subsystem: L-isoleucine degradation I